486698.10 (emmamglass/ProbioticsAndWomensHealth): Arginine and proline metabolism
Organism: Mycobacterium riyadhense
36 reactions and 62 genes.
The model file names no subsystems; reactions are grouped by the subsystem or pathway that their identifiers have in BiGG, VMH, KEGG or MetaCyc, so a group may be only a fragment of its pathway.
Identifiers like des:DSOUD_0710 are KEGG genes, often of other species, which seem to stand in for this genome's matching genes.

1. ARGDC (rxn35371_c), EC 4.1.1.19
   L-Arginine + H+ <=> Agmatine + CO2  (cytosol)
   Genes: des:DSOUD_0710 or mkn:MKAN_26525 or mhad:B586_09710

2. 4-Guanidinobutanamide amidohydrolase (rxn38142_c), EC 3.5.1.4
   4-Guanidinobutanamide + H2O => 4-Guanidinobutanoate + NH3  (cytosol)
   Genes: mnv:MNVI_08360 or lagg:B0E33_10030 or mcx:BN42_40883 or mshg:MSG_04336 or mkn:MKAN_06715 or mtu:Rv2363

3. ARGININE-DEIMINASE-RXN (rxn33448_c), EC 3.5.3.6
   H2O + L-Arginine => NH3 + Citrulline  (cytosol)
   Genes: mcx:BN42_20824

4. Urea-1-carboxylate amidohydrolase (rxn00002_c), EC 3.5.1.54
   Allophanate + H2O + 3 H+ => 2 CO2 + 2 NH3  (cytosol)
   Genes: ndp:E2C04_14660 or acb:A1S_1269

5. 5-Aminopentanoate:lipoate oxidoreductase (cyclizing) (rxn15368_c), EC 1.21.4.1
   (R)-Lipoic acid + 5-Aminopentanoate <=> D-Proline + Dihydrolipoate  (cytosol)
   Genes: mkn:MKAN_08225 or mdu:MDUV_00200 or myo:OEM_49800 or mpa:MAP_2013c or mmm:W7S_09835 or mmi:MMAR_5250 or mir:OCQ_15750 or mmi:MMAR_4582

6. D-Proline:oxygen oxidoreductase (deaminating) (rxn02071_c), EC 1.4.3.3
   O2 + D-Proline => 1-Pyrroline-2-carboxylate + H2O2  (cytosol)
   Genes: mmic:RN08_2116

7. 2-N-acetyl-L-ornithine:2-oxoglutarate 5-aminotransferase (rxn30089_c), EC 2.6.1.11
   N-Acetylornithine + 2-Oxoglutarate <=> L-Glutamate + 2-Acetamido-5-oxopentanoate  (cytosol)
   Genes: mmi:MMAR_2465

8. L-Ornithine:2-oxo-acid aminotransferase (rxn33315_c), EC 2.6.1.13
   2-Oxoglutarate + Ornithine <=> L-Glutamate5-semialdehyde + L-Glutamate  (cytosol)
   Genes: gpo:GPOL_c15240

9. Amino-Acid N-Acetyltransferase (rxn33610_c), EC 2.3.1.1
   Acetyl-CoA + L-Glutamate => N-Acetyl-L-glutamate + CoA + H+  (cytosol)
   Genes: mmal:CKJ54_16225 or kal:KALB_932 or mkn:MKAN_28190 or mhad:B586_00195

10. 2-N-acetyl-L-ornithine:L-glutamate N-acetyltransferase (rxn38121_c), EC 2.3.1.35
   L-Glutamate + N-Acetylornithine <=> Ornithine + N-Acetyl-L-glutamate  (cytosol)
   Genes: mkn:MKAN_28190

11. Ornithine Decarboxylase (rxn31977_c), EC 4.1.1.17
   Ornithine + H+ => Putrescine + CO2  (cytosol)
   Genes: mfj:MFLOJ_36390

12. Acetyl-Coa:Putrescine N-Acetyltransferase (rxn00855_c), EC 2.3.1.57
   Acetyl-CoA + Putrescine => N-Acetylputrescine + CoA + H+  (cytosol)
   Genes: hmu:Hmuk_3105

13. N-Acetylputrescine:oxygen (rxn31997_c), EC 1.4.3.4
   N-Acetylputrescine + H2O + O2 => NH3 + H2O2 + N4-Acetylaminobutanal  (cytosol)
   Genes: mhad:B586_07225 or mcx:BN42_41214 or mmc:Mmcs_1556

14. N4-Acetylaminobutanal:NAD+ oxidoreductase (rxn33696_c), EC 1.2.1.3
   N4-Acetylaminobutanal + H2O + NAD <=> 4-Acetamidobutanoate + NADH + 2 H+  (cytosol)
   Genes: mfj:MFLOJ_30930 or mmal:CKJ54_04045 or mmi:MMAR_0472 or mkn:MKAN_07650 or mkn:MKAN_20970 or mhad:B586_01640 or pspw:BJG93_18705 or mit:OCO_12500 or myo:OEM_12640 or mkn:MKAN_05790 or mkn:MKAN_11260 or mrh:MycrhN_2723

15. putrescine:pyruvate aminotransferase (rxn14077_c), EC 2.6.1.-, 2.6.1.113, 2.6.1.29
   Pyruvate + Putrescine <=> L-Alanine + 4-Aminobutanal  (cytosol)
   Genes: rca:Rcas_1032

16. 4-Aminobutyraldehyde:NAD+ oxidoreductase (rxn33132_c), EC 1.2.1.3
   4-Aminobutanal + H2O + NADP <=> GABA + NADPH + 2 H+  (cytosol)
   Genes: mfj:MFLOJ_30930 or mmal:CKJ54_04045 or mmi:MMAR_0472 or mkn:MKAN_07650 or mkn:MKAN_20970 or mhad:B586_01640 or pspw:BJG93_18705 or mit:OCO_12500 or myo:OEM_12640 or mkn:MKAN_05790 or mkn:MKAN_11260 or mrh:MycrhN_2723

17. 1-pyrroline dehydrogenase (rxn30209_c), EC 1.2.1.-, 1.2.1.19, 1.2.1.3
   H2O + NAD + 4-Aminobutanal <=> NADH + 2 H+ + GABA  (cytosol)
   Genes: mfj:MFLOJ_30930 or mmal:CKJ54_04045 or mmi:MMAR_0472 or mkn:MKAN_07650 or mkn:MKAN_20970 or mhad:B586_01640 or pspw:BJG93_18705 or mit:OCO_12500 or myo:OEM_12640 or mkn:MKAN_05790 or mkn:MKAN_11260 or mrh:MycrhN_2723

18. Carbamoyl-phosphate:L-ornithine carbamoyltransferase (rxn28051_c), EC 2.1.3.3
   Carbamoylphosphate + Ornithine => Citrulline + Phosphate + H+  (cytosol)
   Genes: mtu:Rv1656 or stq:Spith_0607

19. L-Ornithine Ammonia-Lyase (Cyclizing; L-Proline-Forming) (rxn00471_c), EC 4.3.1.12
   Ornithine => L-Proline + NH3  (cytosol)
   Genes: car:cauri_1343

20. Proline Racemase (rxn00933_c), EC 5.1.1.4
   L-Proline => D-Proline  (cytosol)
   Genes: hdi:HDIA_0807

21. 1-pyrroline-5-carboxylate reductase (rxn38909_c), EC 1.5.1.2
   NADP + L-Proline <=> NADPH + 2 H+ + 1-Pyrroline-5-carboxylate  (cytosol)
   Genes: mcz:BN45_10552

22. 1-pyrroline-5-carboxylate reductase (rxn38910_c), EC 1.5.1.2
   NAD + L-Proline <=> NADH + 2 H+ + 1-Pyrroline-5-carboxylate  (cytosol)
   Genes: mcz:BN45_10552

23. ACETYLGLUTKIN-RXN (rxn30332_c), EC 2.7.2.8
   ATP + N-Acetyl-L-glutamate <=> ADP + n-acetylglutamyl-phosphate  (cytosol)
   Genes: mkn:MKAN_28195

24. N-Acetyl-G-Glutamyl-Phosphate Reductase, Irreversible, Mitochondrial (rxn30339_c), EC 1.2.1.38
   n-acetylglutamyl-phosphate + NADPH + H+ <=> 2-Acetamido-5-oxopentanoate + NADP + Phosphate  (cytosol)
   Genes: mfj:MFLOJ_09280

25. ATP-L-glutamate 5-phosphotransferase (rxn38123_c), EC 2.7.2.11
   ATP + L-Glutamate <=> L-Glutamyl 5-phosphate + ADP  (cytosol)
   Genes: mul:MUL_3711

26. Glutamate-5-Semialdehyde Dehydrogenase, Glyoxysome (rxn34567_c), EC 1.2.1.41
   NADPH + H+ + L-Glutamyl 5-phosphate => NADP + Phosphate + L-Glutamate5-semialdehyde  (cytosol)
   Genes: mcz:BN45_50804

27. L-Glutamate 5-semialdehyde:NAD+ oxidoreductase (rxn33820_c), EC 1.2.1.88, 1.5.1.12
   H2O + NAD + L-Glutamate5-semialdehyde <=> NADH + L-Glutamate + 2 H+  (cytosol)
   Genes: mhad:B586_07530 or stan:STA3757_27680

28. L-erythro-4-Hydroxyglutamate:2-oxoglutarate aminotransferase (rxn32253_c), EC 2.6.1.1, 2.6.1.23
   (2S,4R)-2-amino-4-hydroxypentanedioate + 2-Oxoglutarate <=> (2R)-2-hydroxy-4-oxopentanedioate + L-Glutamate  (cytosol)
   Genes: dmr:Deima_3079 or pmut:DPM13_18890

29. L-erythro-4-Hydroxyglutamate:NAD+ oxidoreductase (rxn03424_c), EC 1.5.1.12, 1.5.99.8
   4-Hydroxy-L-glutamate + NADH + 2 H+ <=> L-4-Hydroxyglutamatesemialdehyde + H2O + NAD  (cytosol)
   Genes: mhad:B586_07530 or stan:STA3757_27680

30. cis-4-Hydroxy-D-proline:oxygen oxidoreductase (deaminating) (rxn02946_c), EC 1.4.3.3
   cis-4-Hydroxy-D-proline + O2 => 1-Pyrroline-4-hydroxy-2-carboxylate + H2O2 + H+  (cytosol)
   Genes: mmic:RN08_2116

31. Creatinine amidohydrolase (rxn01374_c), EC 3.5.2.10
   Creatinine + H2O <=> Creatine  (cytosol)
   Genes: simp:C6571_05115 or mcx:BN42_20450

32. Creatinine iminohydrolase (rxn02090_c), EC 3.5.4.1, 3.5.4.21
   H2O + H+ + Creatinine <=> N-Methylhydantoin + NH3  (cytosol)
   Genes: mhu:Mhun_2973

33. AtPAO1 (rxn17248_c), EC 1.5.3.16, 1.5.3.17
   Spermine + H2O + O2 => Spermidine + H2O2 + 3-Aminopropanal  (cytosol)
   Genes: mmi:MMAR_1387

34. Polyamine:Oxygen Oxidoreductase (3-Aminopropanal Or 3-Acetamidopropanal-Forming) (rxn22384_c), EC 1.5.3.17
   H2O + O2 + Spermidine => H2O2 + Putrescine + 3-Aminopropanal  (cytosol)
   Genes: mmi:MMAR_1387

35. HPROa (rxn30397_c), EC 1.5.1.2
   trans-4-Hydroxy-L-proline + NAD <=> 3-Hydroxy-L-1-pyrroline-5-carboxylate + NADH + 2 H+  (cytosol)
   Genes: mcz:BN45_10552

36. L-hydroxyproline dehydrogenase (NADP) (rxn30398_c), EC 1.5.1.2
   NADP + trans-4-Hydroxy-L-proline <=> NADPH + 2 H+ + 3-Hydroxy-L-1-pyrroline-5-carboxylate  (cytosol)
   Genes: mcz:BN45_10552

Genes: mfj:MFLOJ_30930, mmal:CKJ54_04045, mmi:MMAR_0472, mkn:MKAN_07650, mkn:MKAN_20970, mhad:B586_01640, pspw:BJG93_18705, mit:OCO_12500, myo:OEM_12640, mkn:MKAN_05790, mkn:MKAN_11260, mrh:MycrhN_2723, mfj:MFLOJ_36390, des:DSOUD_0710, mkn:MKAN_26525, mhad:B586_09710, mnv:MNVI_08360, lagg:B0E33_10030, mcx:BN42_40883, mshg:MSG_04336, mkn:MKAN_06715, mtu:Rv2363, mtu:Rv1656, stq:Spith_0607, mhad:B586_07225, mcx:BN42_41214, mmc:Mmcs_1556, gpo:GPOL_c15240, mcx:BN42_20824, mfj:MFLOJ_09280, ndp:E2C04_14660, acb:A1S_1269, mmal:CKJ54_16225, kal:KALB_932, mkn:MKAN_28190, mhad:B586_00195, mkn:MKAN_08225, mdu:MDUV_00200, myo:OEM_49800, mpa:MAP_2013c, mmm:W7S_09835, mmi:MMAR_5250, mir:OCQ_15750, mmi:MMAR_4582, mul:MUL_3711, mmi:MMAR_2465, hmu:Hmuk_3105, mhad:B586_07530, stan:STA3757_27680, car:cauri_1343, hdi:HDIA_0807, mmic:RN08_2116, simp:C6571_05115, mcx:BN42_20450, mhu:Mhun_2973, mmi:MMAR_1387, mcz:BN45_50804, dmr:Deima_3079, pmut:DPM13_18890, mkn:MKAN_28195, rca:Rcas_1032, mcz:BN45_10552